De Novo Triacylglycerol Biosynthesis TG(20:0/15:0/24:1(15Z)) (SMP0133412, PW135080)

Organism: Mus musculus
Category: Metabolite Pathway / Metabolic
Propagated by homology from PW019771

Description
A triglyceride (TG, triacylglycerol, TAG, or triacylglyceride) is an ester derived from glycerol and three fatty acids. Triglycerides are the main constituents of body fat in humans and other animals, as well as vegetable fat. They are also present in the blood to enable the bidirectional transference of adipose fat and blood glucose from the liver, and are a major component of human skin oils. (Wikipedia) De novo biosynthesis of triglycerides is also known as the phosphatidic acid pathway, and it is mainly associated with the liver and adipose tissue. All membrane-localized enzymes are coloured dark green in the image. First, dihydroxyacetone phosphate (or glycerone phosphate) from glycolysis is used by the cytosolic enzyme glycerol-3-phosphate dehydrogenase [NAD(+)] to synthesize sn-glycerol 3-phosphate. Second, the mitochondrial outer membrane enzyme glycerol-3-phosphate acyltransferase esterifies an acyl-group to the sn-1 position of sn-glycerol 3-phosphate to form 1-acyl-sn-glycerol 3-phosphate (lysophosphatidic acid or LPA). The next three steps are localized to the endoplasmic reticulum membrane. The enzyme 1-acyl-sn-glycerol-3-phosphate acyltransferase converts LPA into phosphatidic acid (1,2-diacyl-sn-glycerol 3-phosphate) by esterifying an acyl-group to the sn-2 position of the glycerol backbone. Next, magnesium-dependent phosphatidate phosphatase catalyzes the conversion of phosphatidic acid into diacylglycerol. Last, the enzyme diacylglycerol O-acyltransferase synthesizes triacylglycerol from diacylglycerol and a fatty acyl-CoA.

Reactions among these elements
1. Dihydroxyacetone phosphate + NADH => Glycerol 3-phosphate + NAD; catalysed by Glycerol-3-phosphate dehydrogenase [NAD(+)], cytoplasmic (Gpd1)
2. Eicosanoyl-CoA + Glycerol 3-phosphate => Coenzyme A + LysoPA(20:0/0:0); catalysed by Glycerol-3-phosphate acyltransferase (Gpam)
3. LysoPA(20:0/0:0) + Pentadecanoyl-CoA => Coenzyme A + PA(20:0/15:0); catalysed by 1-Acyl-sn-glycerol-3-phosphate acyltransferase (Agpat2)
4. PA(20:0/15:0) + Water => DG(20:0/15:0/0:0) + Phosphate; catalysed by Phosphatidate phosphatase (Lpin1)
5. DG(20:0/15:0/0:0) + Nervonoyl-CoA => TG(20:0/15:0/24:1(15Z)) + Coenzyme A; catalysed by Diacylglycerol O-acyltransferase

Proteins
Glycerol-3-phosphate dehydrogenase [NAD(+)], cytoplasmic (Gpd1, P13707)

Metabolites
Coenzyme A; DG(20:0/15:0/0:0); Dihydroxyacetone phosphate; Eicosanoyl-CoA; Glycerol 3-phosphate; Hydrogen Ion; LysoPA(20:0/0:0); NAD; NADH; Nervonoyl-CoA; PA(20:0/15:0); Pentadecanoyl-CoA; Phosphate; TG(20:0/15:0/24:1(15Z)); Water

References
PMID 3027100, PMID 3755721, PMID 3015943, PMID 1721057, PMID 16682971, PMID 16141072, PMID 9299423, PMID 14656967, PMID 15367102, PMID 11792863, PMID 11138012, PMID 9789033